Bacteroides_plebeius_DSM_17135_SEED_model (LuisSoares/MMinte): genome-scale metabolic model of Phocaeicola plebeius DSM 17135
File 484018.6.sbml in the GitHub repository LuisSoares/MMinte.

The model has 1199 reactions, 1336 metabolites and 684 genes. Metabolites by compartment: cytosol_0 1236, extracellular_0 100.
The model file names no subsystems; reactions are grouped by the subsystem or pathway that their identifiers have in BiGG, VMH, KEGG or MetaCyc, so a group may be only a fragment of its pathway.

Subsystems (reactions, genes):
- Reactions with no subsystem: 348, 262
- Transport: 61, 54
- Pyrimidine metabolism: 58, 44
- Purine metabolism: 55, 38
- Exchange and demand reactions: 53, 0
- Fatty acid biosynthesis: 27, 14
- Porphyrin and chlorophyll metabolism: 23, 14
- Glycine, serine and threonine metabolism: 23, 30
- Arginine and proline metabolism: 20, 17
- Phenylalanine, tyrosine and tryptophan biosynthesis: 19, 17
- Lipopolysaccharide biosynthesis: 18, 11
- Glycolysis / Gluconeogenesis: 17, 24
- Starch and sucrose metabolism: 17, 19
- Pentose and glucuronate interconversions: 16, 22
- Amino sugar and nucleotide sugar metabolism: 16, 26
- Cysteine and methionine metabolism: 15, 14
- Terpenoid backbone biosynthesis: 15, 10
- Alanine, aspartate and glutamate metabolism: 15, 20
- Fructose and mannose metabolism: 14, 15
- Nicotinate and nicotinamide metabolism: 14, 16
- Ubiquinone and other terpenoid-quinone biosynthesis: 14, 10
- Folate biosynthesis: 13, 12
- Histidine metabolism: 13, 12
- Galactose metabolism: 12, 20
- Vitamin B6 metabolism: 11, 7
- Pantothenate and CoA biosynthesis: 11, 12
- Propanoate metabolism: 10, 10
- Valine, leucine and isoleucine biosynthesis: 10, 6
- Biosynthesis of unsaturated fatty acids: 10, 1
- Pentose phosphate pathway: 10, 12
- Riboflavin metabolism: 9, 6
- One carbon pool by folate: 9, 6
- Glyoxylate and dicarboxylate metabolism: 9, 10
- Glycerophospholipid metabolism: 8, 7
- Naphthalene degradation: 8, 5
- Citrate cycle (TCA cycle): 7, 6
- Thiamine metabolism: 7, 8
- Lysine biosynthesis: 7, 6
- Pyruvate metabolism: 7, 10
- Peptidoglycan biosynthesis: 6, 4
- Inositol phosphate metabolism: 6, 4
- Streptomycin biosynthesis: 5, 10
- Valine, leucine and isoleucine degradation: 5, 3
- Sphingolipid metabolism: 4, 28
- Methane metabolism: 4, 8
- Primary bile acid biosynthesis: 4, 3
- beta-Alanine metabolism: 4, 5
- Atrazine degradation: 4, 2
- Geraniol degradation: 4, 3
- Retinol metabolism: 4, 4
- D-Glutamine and D-glutamate metabolism: 4, 5
- Drug metabolism - other enzymes: 4, 5
- Aminobenzoate degradation: 4, 4
- Butanoate metabolism: 4, 9
- Biotin metabolism: 4, 5
- Tryptophan metabolism: 3, 2
- Phosphonate and phosphinate metabolism: 3, 3
- Ascorbate and aldarate metabolism: 3, 4
- Carbon fixation in photosynthetic organisms: 3, 4
- Isoquinoline alkaloid biosynthesis: 3, 1
- Nitrogen metabolism: 3, 3
- Drug metabolism - cytochrome P450: 3, 3
- Limonene and pinene degradation: 2, 1
- Biosynthesis of 12-, 14- and 16-membered macrolides: 2, 1
- Taurine and hypotaurine metabolism: 2, 2
- Carbon fixation pathways in prokaryotes: 2, 3
- Steroid biosynthesis: 2, 2
- Ether lipid metabolism: 2, 1
- Cyanoamino acid metabolism: 2, 4
- superpathway of chorismate metabolism: 2, 2
- Polycyclic aromatic hydrocarbon degradation: 2, 1
- Lysine degradation: 2, 1
- Chloroalkane and chloroalkene degradation: 2, 3
- sophoraflavanone G biosynthesis: 2, 3
- Glutathione metabolism: 2, 2
- D-Alanine metabolism: 2, 1
- aerobic respiration I (cytochrome c): 2, 3
- Carotenoid biosynthesis: 2, 1
- Zeatin biosynthesis: 2, 1
- long-chain fatty acid activation: 2, 5
- Lipid A-core biosynthesis (E. coli K-12): 2, 0
- methylglyoxal degradation VI: 1, 1
- Flavone and flavonol biosynthesis: 1, 1
- S-adenosyl-L-methionine cycle I: 1, 1
- superpathway of purines degradation in plants: 1, 1
- superpathway of (Kdo)2-lipid A biosynthesis: 1, 1
- 2-deoxy-D-glucose 6-phosphate degradation: 1, 1
- spermine and spermidine degradation I: 1, 1
- pyruvate fermentation to opines: 1, 1
- L-proline biosynthesis II (from arginine): 1, 1
- fructan biosynthesis: 1, 1
- Steroid hormone biosynthesis: 1, 2
- citrate lyase activation: 1, 1
- Clavulanic acid biosynthesis: 1, 1
- Indole alkaloid biosynthesis: 1, 1
- superoxide radicals degradation: 1, 1
- choline-O-sulfate degradation: 1, 2
- Phenylpropanoid biosynthesis: 1, 1
- rubber biosynthesis: 1, 2
- Tropane, piperidine and pyridine alkaloid biosynthesis: 1, 1
- Fatty Acid Degradation: 1, 3
- superpathway of phospholipid biosynthesis II (plants): 1, 1
- ATP biosynthesis: 1, 5
- Penicillin and cephalosporin biosynthesis: 1, 1
- Caprolactam degradation: 1, 1
- lactose degradation II: 1, 25
- Fatty acid elongation: 1, 1
- Metabolism of xenobiotics by cytochrome P450: 1, 3
- Benzoate degradation: 1, 1
- L-lysine biosynthesis V: 1, 1
- Sesquiterpenoid and triterpenoid biosynthesis: 1, 1
- Glycerolipid metabolism: 1, 3
- Tyrosine metabolism: 1, 3
- sedoheptulose bisphosphate bypass: 1, 3
- Glycosphingolipid biosynthesis - ganglio series: 1, 25
- L-cysteine degradation III: 1, 1
- superpathway of purine nucleotides de novo biosynthesis II: 1, 1
- Monoterpenoid biosynthesis: 1, 1
- 2'-deoxymugineic acid phytosiderophore biosynthesis: 1, 1
- Phenylalanine metabolism: 1, 2
- L-isoleucine degradation I: 1, 0
- L-leucine degradation I: 1, 0

Biomass reaction GramNegativeBiomass auto biomass: RNA transcription + 0.00309647 Fe2+ + 0.0250106 Bactoprenyl diphosphate + 0.00309647 Mn2+ + 0.00309647 FAD + 0.0761465 L-Cysteine + 0.010648 Phosphatidylglycerol dioctadecanoyl + 0.246697 L-Arginine + 0.0250106 Peptidoglycan polymer (n subunits) + 0.285438 L-Lysine + 0.135407 GTP + 0.010648 Diisoheptadecanoylphosphatidylglycerol + 0.00309647 2-Demethylmenaquinone 8 + Protein biosynthesis + 0.241799 L-Isoleucine + 0.00309647 Pyridoxal phosphate + 0.00309647 K+ + 0.00309647 Heme + 0.00309647 10-Formyltetrahydrofolate + 0.0908319 UTP + 0.200831 L-Asparagine + 0.00309647 Cu2+ + 0.00309647 ACP + 0.00309647 Sulfate + 0.010648 Dianteisoheptadecanoylphosphatidylethanolamine + 0.010648 phosphatidylethanolamine dioctadecanoyl + 0.120677 L-Tyrosine + 0.00309647 fe3 + 0.010648 Diisoheptadecanoylphosphatidylethanolamine + 0.0141952 dGTP + 0.00309647 GSH + 0.00309647 TPP + 0.00309647 NAD + 0.010648 Isoheptadecanoylcardiolipin (B. subtilis) + 0.179456 L-Serine + 0.00309647 S-Adenosyl-L-methionine + 0.00309647 Riboflavin + 0.211073 L-Threonine + 0.00309647 Calomide + 0.00309647 Ca2+ + 0.00309647 NADP + 35.5403 H2O + 0.427934 L-Alanine + 0.200831 L-Aspartate + 0.00309647 Zn2+ + 0.00309647 Ubiquinone-8 + 0.0841036 CTP + 0.50987 Glycine + 0.219088 L-Glutamine + 0.154519 L-Phenylalanine + 0.0250106 core oligosaccharide lipid A + 0.219088 L-Glutamate + 0.352233 L-Valine + 0.010648 Dianteisoheptadecanoylphosphatidylglycerol + 0.00309647 Tetrahydrofolate + 0.00309647 Siroheme + DNA replication + 0.00309647 CoA + 0.00309647 Putrescine + 0.00309647 Cl- + 0.0792636 L-Histidine + 0.010648 Anteisoheptadecanoylcardiolipin (B. subtilis) + 0.375389 L-Leucine + 0.00309647 Spermidine + 0.0178481 TTP + 0.0141952 dCTP + 40.1102 ATP + 0.0178481 dATP + 0.00309647 Co2+ + 0.0472019 L-Tryptophan + 0.00309647 Mg + 0.184355 L-Proline + 0.00309647 5-Methyltetrahydrofolate + 0.127801 L-Methionine + 0.010648 Stearoylcardiolipin (B. subtilis) + 0.00309647 Menaquinone 8 => 0.00309647 apo-ACP + 0.00309647 Cobinamide + 0.0250106 Peptidoglycan polymer (n-1 subunits) + 40 H+ + Biomass + 39.9969 Phosphate + 0.00309647 Dimethylbenzimidazole + 40 ADP + 0.484605 PPi